Organism: Homo sapiens
Category: Metabolite Pathway / Metabolic

## Description
A triglyceride (TG, triacylglycerol, TAG, or triacylglyceride) is an ester derived from glycerol and three fatty acids. Triglycerides are the main constituents of body fat in humans and other animals, as well as vegetable fat. They are also present in the blood to enable the bidirectional transference of adipose fat and blood glucose from the liver, and are a major component of human skin oils. (Wikipedia) De novo biosynthesis of triglycerides is also known as the phosphatidic acid pathway, and it is mainly associated with the liver and adipose tissue. All membrane-localized enzymes are coloured dark green in the image. First, dihydroxyacetone phosphate (or glycerone phosphate) from glycolysis is used by the cytosolic enzyme glycerol-3-phosphate dehydrogenase [NAD(+)] to synthesize sn-glycerol 3-phosphate. Second, the mitochondrial outer membrane enzyme glycerol-3-phosphate acyltransferase esterifies an acyl-group to the sn-1 position of sn-glycerol 3-phosphate to form 1-acyl-sn-glycerol 3-phosphate (lysophosphatidic acid or LPA). The next three steps are localized to the endoplasmic reticulum membrane. The enzyme 1-acyl-sn-glycerol-3-phosphate acyltransferase converts LPA into phosphatidic acid (1,2-diacyl-sn-glycerol 3-phosphate) by esterifying an acyl-group to the sn-2 position of the glycerol backbone. Next, magnesium-dependent phosphatidate phosphatase catalyzes the conversion of phosphatidic acid into diacylglycerol. Last, the enzyme diacylglycerol O-acyltransferase synthesizes triacylglycerol from diacylglycerol and a fatty acyl-CoA.

## Steps
1. NADH + Dihydroxyacetone phosphate + Hydrogen Ion => NAD + Glycerol 3-phosphate; enzyme: Glycerol-3-phosphate dehydrogenase [NAD(+)], cytoplasmic (GPD1)
2. Nonadecanoyl-CoA + Glycerol 3-phosphate => Coenzyme A + LPA(19:0/0:0); enzyme: Glycerol-3-phosphate acyltransferase 1, mitochondrial (GPAM)
3. Eicosanoyl-CoA + LPA(19:0/0:0) => Coenzyme A + PA(19:0/20:0); enzyme: 1-acyl-sn-glycerol-3-phosphate acyltransferase alpha (AGPAT1)
4. PA(19:0/20:0) + Water => DG(19:0/20:0/0:0) + Phosphate; enzyme: Phosphatidate phosphatase LPIN1 (LPIN1)
5. DG(19:0/20:0/0:0) + Anteisoheneicosanoyl-CoA => Coenzyme A + TG(19:0/20:0/a-21:0); enzyme: Diacylglycerol O-acyltransferase 1 (DGAT1)

## Linked pathways
Glycolysis via Dihydroxyacetone phosphate

## Proteins
Glycerol-3-phosphate acyltransferase 1, mitochondrial (GPAM, Q9HCL2); Glycerol-3-phosphate dehydrogenase [NAD(+)], cytoplasmic (GPD1, P21695); 1-acyl-sn-glycerol-3-phosphate acyltransferase alpha (AGPAT1, Q99943); Diacylglycerol O-acyltransferase 1 (DGAT1, O75907); Phosphatidate phosphatase LPIN1 (LPIN1, Q14693)

## Metabolites
Anteisoheneicosanoyl-CoA; Coenzyme A; DG(19:0/20:0/0:0); Dihydroxyacetone phosphate; Eicosanoyl-CoA; Glycerol 3-phosphate; Hydrogen Ion; LPA(19:0/0:0); NAD; NADH; Nonadecanoyl-CoA; PA(19:0/20:0); Phosphate; TG(19:0/20:0/a-21:0); Water

## References
PMID 18238778, PMID 21873652, PMID 16214399, PMID 8944226, PMID 24549054, PMID 7772607, PMID 14702039, PMID 17974005

Pathway: De Novo Triacylglycerol Biosynthesis TG(19:0/20:0/a-21:0) (SMP0033406, PW034308)